SRR9206107.asm1 (Gibbons-Lab/2021_microbiome_course_data): Pyruvate metabolism
Organism: an organism or community that the file does not name
18 reactions and 26 genes.
The model file names no subsystems; reactions are grouped by the subsystem or pathway that their identifiers have in BiGG, VMH, KEGG or MetaCyc, so a group may be only a fragment of its pathway.

- Acetate + ATP ⇌ Acetyl-adenylate + Diphosphate in the cytosol. AADb, encoded by k141_50_107.
- Acetyl-adenylate + CoA ⇌ Acetyl-CoA + AMP in the cytosol. AADa, encoded by k141_50_107.
- Acetaldehyde + CoA + NAD+ ⇌ Acetyl-CoA + H+ + NADH in the cytosol. Acetaldehyde dehydrogenase (acetylating) (EC 1.2.1.10), encoded by k141_106_183.
- Acetyl-CoA + Phosphate ⇌ Acetyl phosphate + CoA in the cytosol. Phosphotransacetylase (EC 2.3.1.8), encoded by k141_50_159 or k141_7_242.
- Acetate + ATP ⇌ Acetyl phosphate + ADP in the cytosol. Acetate kinase (EC 2.7.2.1, 2.7.2.15), encoded by k141_49_43 or k141_50_158.
- Acetate + Succinyl-CoA ⇌ Acetyl-CoA + Succinate in the cytosol. Succinyl-CoA:acetate CoA transferase (EC 2.8.3.18), encoded by k141_79_39.
- Hydroxy ethyl Thiamin diphosphate + Lipoamide ⇌ S-Acetyldihydrolipoamide + Thiamine diphosphate in the cytosol. 2-alpha-Hydroxyethylthiamine diphosphate lipoamide, encoded by k141_86_330.
- Acetate + ATP + CoA → Acetyl-CoA + AMP + Diphosphate in the cytosol. Acetyl-CoA synthetase (EC 6.2.1.1), encoded by k141_50_107.
- L-Lactaldehyde + NAD+ ⇌ H+ + Methylglyoxal + NADH in the cytosol. Alcohol dehydrogenase (L-lactaldehyde) (EC 1.1.1.21, 1.1.1.6, 1.1.1.78), encoded by k141_86_61.
- Acetol cytosol + H+ + NADPH → (S)-Propane-1,2-diol + NADP+ in the cytosol. Aldose reductase (acetol), encoded by k141_16_26 or k141_61_58.
- D-Lactate + NAD+ ⇌ H+ + NADH + Pyruvate in the cytosol. D-lactate dehydrogenase (EC 1.1.1.28), encoded by k141_86_178.
- CoA + Pyruvate → Acetyl-CoA + Formate in the cytosol. Pyruvate formate lyase (EC 2.3.1.54), encoded by k141_100_219 or k141_100_220 or k141_100_52 or k141_86_107 or (k141_100_219 and k141_100_220) or (k141_100_219 and k141_100_51) or (k141_86_106 and k141_86_107).
- CoA + Flavodoxin (oxidized) - obsolete + H+ + Pyruvate → Acetyl-CoA + CO2 + Flavodoxin (reduced) - obsolete in the cytosol. Pyruvate flavodoxin oxidoreductase (EC 1.2.7.-, 1.2.7.1), encoded by (k141_1_135 and k141_90_13) or (k141_86_331 and k141_90_13).
- ATP [cytosol] + H2O [cytosol] + Sodium [cytosol] → ADP [cytosol] + H+ [cytosol] + Sodium [extracellular space] + Phosphate [cytosol]. Sodium transport out via ABC system (EC 3.6.3.15, 3.6.3.7), encoded by k141_1_90 or (k141_1_189 and k141_1_190).
- H+ + Oxaloacetate → CO2 + Pyruvate in the cytosol. Oxaloacetate decarboxylase (EC 1.1.1.38, 1.1.1.40, 4.1.1.3), encoded by k141_7_242 or k141_90_49.
- H+ [cytosol] + 2 Sodium [cytosol] + Oxaloacetate [cytosol] → CO2 [cytosol] + 2 Sodium [periplasm] + Pyruvate [cytosol]. Oxaloacetate decarboxylase sodium pump, encoded by k141_7_311 and k141_90_49.
- Acetaldehyde + H+ + NADH ⇌ Ethanol + NAD+ in the cytosol. Alcohol dehydrogenase  reverse rxn  acetaldehyde   ethanol (EC 1.1.1.1, 1.1.1.71), encoded by k141_106_183.
- Ethanol + NAD+ ⇌ Acetaldehyde + H+ + NADH in the cytosol. Alcohol dehydrogenase (ethanol) (EC 1.1.1.1, 1.1.1.71), encoded by k141_106_183 or k141_86_61.

Genes: k141_50_107, k141_106_183, k141_49_43, k141_50_158, k141_86_330, k141_86_61, k141_16_26, k141_61_58, k141_86_178, k141_1_90, k141_1_189, k141_1_190, k141_7_242, k141_90_49, k141_7_311, k141_100_219, k141_100_220, k141_100_52, k141_86_107, k141_100_51, k141_86_106, k141_1_135, k141_90_13, k141_86_331, k141_50_159, k141_79_39